One subsystem of LPL_RA10 (Devlin-Moyer/macaw), a genome-scale metabolic model of Lactiplantibacillus plantarum WCFS1: 3 reactions and 3 genes.

reaction | equation | compartment | EC | gene rule | PMID
S-adenosylhomocysteine nucleosidase | S-adenosyl-L-homocysteine + H2O => adenine + S-ribosyl-L-homocysteine | system | 3.2.2.9 | lp_2181 | -
S-ribosylhomocysteine lyase | S-ribosyl-L-homocysteine => autoinducer 2 + L-homocysteine | system | 4.4.1.21 | lp_0774 | -
methionine synthase;cobalamin-independent methionine synthase;5-methyltetrahydropteroyltriglutamate:homocysteine S-methyltransferase;homocysteine methyltransferase;cobalamin-independent homocysteine transmethylase | N5-methyltetrahydropteroyl tri-L-glutamate + L-homocysteine <=> tetrahydropteroyl tri-L-glutamate + L-methionine | system | 2.1.1.14 | lp_1375 | -

Subsystem: S-adenosyl-L-methionine cycle I